Phenylalanine metabolism in Propionibacterium acnes HL096PA1
Subsystem of Path2Models BMID000000142434, a genome-scale metabolic model of Propionibacterium acnes HL096PA1. It holds 9 reactions and 6 genes.
The model assigns no subsystems; reactions are grouped by the KEGG pathway of their KEGG reaction, so a group may be only a fragment of its pathway. Arrows are two-way because the pipeline did not curate directions.

1. Phenethylamine:oxygen oxidoreductase (deaminating), EC 1.4.3.21, 1.4.3.22, 1.4.3.4, 1.4.3.6
   H2O + dioxygen + phenylethylamine <=> NH4(+) + hydrogen peroxide + phenylacetaldehyde  (intracellular)
   Genes: PAGK_0281

2. L-phenylalanine:NAD+ oxidoreductase (deaminating), EC 1.4.1.20, 1.4.1.9
   H2O + NAD(+) + L-phenylalanine <=> H(+) + NADH(2-) + NH4(+) + keto-phenylpyruvate  (intracellular)
   Genes: PAGK_0031 or PAGK_1000

3. trans-cinnamate,NADH:oxygen oxidoreductase (2,3-hydroxylating), EC 1.14.12.19
   H(+) + NADH(2-) + dioxygen + (2E)-3-phenylprop-2-enoate <=> (2E)-3-(cis-5,6-dihydroxycyclohexa-1,3-dien-1-yl)prop-2-enoate + NAD(+)  (intracellular)
   Genes: PAGK_0633

4. 3-phenylpropanoate,NADH:oxygen oxidoreductase (2,3-hydroxylating), EC 1.14.12.19
   H(+) + NADH(2-) + 3-phenylpropionate + dioxygen <=> 3-(cis-5,6-dihydroxycyclohexa-1,3-dienyl)propanoate + NAD(+)  (intracellular)
   Genes: PAGK_0633

5. phenylpropanoate:NAD+ delta2-oxidoreductase, EC 1.3.1.31
   H(+) + NADH(2-) + (2E)-3-phenylprop-2-enoate <=> 3-phenylpropionate + NAD(+)  (intracellular)
   Genes: PAGK_0638

6. L-Phenylalanine:oxygen oxidoreductase (deaminating), EC 1.4.3.2
   H2O + dioxygen + L-phenylalanine <=> NH4(+) + keto-phenylpyruvate + hydrogen peroxide  (intracellular)
   Genes: PAGK_0031 or PAGK_1000

7. L-Phenylalanine:2-oxoglutarate aminotransferase, EC 2.6.1.1, 2.6.1.24, 2.6.1.42, 2.6.1.5, 2.6.1.57, 2.6.1.58, 2.6.1.60, 2.6.1.7, 2.6.1.9
   2-oxoglutarate + L-phenylalanine <=> keto-phenylpyruvate + L-glutamate  (intracellular)
   Genes: PAGK_0031 or PAGK_1000

8. L-phenylalanine:pyruvate aminotransferase, EC 2.6.1.58
   pyruvate + L-phenylalanine <=> keto-phenylpyruvate + L-alanine zwitterion  (intracellular)
   Genes: PAGK_0031 or PAGK_1000

9. (3S)-3-hydroxyacyl-CoA hydro-lyase, EC 4.2.1.17
   H2O + 2,3-didehydroadipoyl-CoA <=> 3-hydroxyadipyl-CoA  (intracellular)
   Genes: PAGK_1814

Genes: PAGK_0281, PAGK_0031, PAGK_1000, PAGK_0633, PAGK_0638, PAGK_1814